Microbial metabolism in diverse environments - Protaetiibacter larvae (part 1 of 2)
KEGG pathway lyk01120
Organism: Protaetiibacter larvae (Prokaryotes > Bacteria > Actinomycetota > Protaetiibacter)
Projected from a reference pathway through KEGG orthologs, so not all of it need apply to this organism.
Class: Pathway map

[Pentose phosphate pathway (Pentose phosphate cycle) (module M00004, complete in this genome)]
1) beta-D-Glucose 6-phosphate <=> D-Glucono-1,5-lactone 6-phosphate. beta-D-Glucose 6-phosphate + NADP+ <=> D-Glucono-1,5-lactone 6-phosphate + NADPH + H+ (R02736, EC 1.1.1.363, 1.1.1.49). Catalysed by glucose-6-phosphate 1-dehydrogenase: FLP23_08680. Alternatively: beta-D-Glucose 6-phosphate + NAD+ <=> D-Glucono-1,5-lactone 6-phosphate + NADH + H+ (R10907, EC 1.1.1.363). Catalysed by glucose-6-phosphate 1-dehydrogenase: FLP23_08680.
2) D-Glucono-1,5-lactone 6-phosphate <=> 6-Phospho-D-gluconate. D-Glucono-1,5-lactone 6-phosphate + H2O <=> 6-Phospho-D-gluconate (R02035, EC 3.1.1.31). Catalysed by 6-phosphogluconolactonase: pgl (FLP23_08690); 6-phosphogluconolactonase: FLP23_04965, FLP23_09595.
3) 6-Phospho-D-gluconate <=> D-Ribulose 5-phosphate. 6-Phospho-D-gluconate + NADP+ <=> D-Ribulose 5-phosphate + CO2 + NADPH + H+ (R01528, EC 1.1.1.44). Catalysed by 6-phosphogluconate dehydrogenase: gnd (FLP23_02860), gndA (FLP23_05615). Alternatively: 6-Phospho-D-gluconate + NAD+ <=> D-Ribulose 5-phosphate + CO2 + NADH + H+ (R10221, EC 1.1.1.343). Catalysed by 6-phosphogluconate dehydrogenase: gnd, gndA.
4) D-Ribulose 5-phosphate <=> D-Xylulose 5-phosphate (R01529, EC 5.1.3.1). Catalysed by ribulose-phosphate 3-epimerase: rpe (FLP23_08890).
5) From the product of step 3: D-Ribulose 5-phosphate <=> D-Ribose 5-phosphate. D-Ribose 5-phosphate <=> D-Ribulose 5-phosphate (R01056, EC 5.3.1.6). Catalysed by ribose 5-phosphate isomerase B: FLP23_06530.
6) D-Ribose 5-phosphate + D-Xylulose 5-phosphate <=> Sedoheptulose 7-phosphate + D-Glyceraldehyde 3-phosphate. Sedoheptulose 7-phosphate + D-Glyceraldehyde 3-phosphate <=> D-Ribose 5-phosphate + D-Xylulose 5-phosphate (R01641, EC 2.2.1.1). Catalysed by transketolase: FLP23_08665.
7) Sedoheptulose 7-phosphate + D-Glyceraldehyde 3-phosphate <=> D-Erythrose 4-phosphate + D-Fructose 6-phosphate (R08575, EC 2.2.1.2). Catalysed by transaldolase: tal (FLP23_08670).
8) D-Erythrose 4-phosphate + D-Xylulose 5-phosphate <=> D-Fructose 6-phosphate + D-Glyceraldehyde 3-phosphate. D-Fructose 6-phosphate + D-Glyceraldehyde 3-phosphate <=> D-Erythrose 4-phosphate + D-Xylulose 5-phosphate (R01067, EC 2.2.1.1). Catalysed by transketolase: FLP23_08665.
9) D-Fructose 6-phosphate <=> alpha-D-Glucose 6-phosphate. alpha-D-Glucose 6-phosphate <=> D-Fructose 6-phosphate (R13199, EC 5.3.1.9). Catalysed by glucose-6-phosphate isomerase: FLP23_08675.
10) alpha-D-Glucose 6-phosphate <=> beta-D-Glucose 6-phosphate (R02739, EC 5.3.1.9). Catalysed by glucose-6-phosphate isomerase: FLP23_08675.

[Methylcitrate cycle (module M00982, complete in this genome)]
1) Oxaloacetate + Propanoyl-CoA <=> 2-Methylcitrate. 2-Methylcitrate + CoA <=> Propanoyl-CoA + Oxaloacetate + H2O (R00931, EC 2.3.3.5). Catalysed by 2-methylcitrate synthase: FLP23_10760.
2) 2-Methylcitrate <=> 2-Methyl-trans-aconitate. Reaction R11263. No gene is listed for this step.
3) 2-Methyl-trans-aconitate <=> (Z)-But-2-ene-1,2,3-tricarboxylate. Reaction R11264. No gene is listed for this step.
* Alternative to steps 2-3: 2-Methylcitrate <=> (Z)-But-2-ene-1,2,3-tricarboxylate. 2-Methylcitrate <=> (Z)-But-2-ene-1,2,3-tricarboxylate + H2O (R04424, EC 4.2.1.79). Catalysed by 2-methylcitrate dehydratase: FLP23_10770.
4) (Z)-But-2-ene-1,2,3-tricarboxylate <=> (2S,3R)-3-Hydroxybutane-1,2,3-tricarboxylate. (2S,3R)-3-Hydroxybutane-1,2,3-tricarboxylate <=> (Z)-But-2-ene-1,2,3-tricarboxylate + H2O (R04425, EC 4.2.1.99). Catalysed by aconitate hydratase A / 2-methylisocitrate dehydratase: acnA (FLP23_09240).
5) (2S,3R)-3-Hydroxybutane-1,2,3-tricarboxylate <=> Succinate. (2S,3R)-3-Hydroxybutane-1,2,3-tricarboxylate <=> Pyruvate + Succinate (R00409, EC 4.1.3.30). Catalysed by methylisocitrate lyase: prpB (FLP23_10765).
6) Succinate <=> Fumarate. Quinone + Succinate <=> Hydroquinone + Fumarate (R02164, EC 1.3.5.1). Catalysed by succinate dehydrogenase flavoprotein subunit: FLP23_00685; succinate dehydrogenase iron-sulfur subunit: FLP23_00690; succinate dehydrogenase cytochrome b subunit: sdhC (FLP23_00675); succinate dehydrogenase membrane anchor subunit: FLP23_00680.
7) Fumarate <=> (S)-Malate. (S)-Malate <=> Fumarate + H2O (R01082, EC 4.2.1.2). Catalysed by fumarate hydratase, class II: FLP23_05885.
8) (S)-Malate <=> Oxaloacetate. (S)-Malate + NAD+ <=> Oxaloacetate + NADH + H+ (R00342, EC 1.1.1.37). Catalysed by malate dehydrogenase: FLP23_04405. Alternatively: (S)-Malate + Quinone <=> Oxaloacetate + Hydroquinone (R00361, EC 1.1.5.4). Catalysed by malate dehydrogenase (quinone): mqo (FLP23_00935).

[Phosphate acetyltransferase-acetate kinase pathway, acetyl-CoA => acetate (module M00579, complete in this genome)]
1) Acetyl-CoA <=> Acetyl phosphate. Acetyl-CoA + Orthophosphate <=> CoA + Acetyl phosphate (R00230, EC 2.3.1.8). Catalysed by phosphate acetyltransferase: FLP23_06560.
2) Acetyl phosphate <=> Acetate. ATP + Acetate <=> ADP + Acetyl phosphate (R00315, EC 2.7.2.1). Catalysed by acetate kinase: FLP23_06555.

[Reductive pentose phosphate cycle (Calvin cycle) (module M00165, partly present)]
1) CO2 + D-Ribulose 1,5-bisphosphate <=> 3-Phospho-D-glycerate. Reaction R00024. No gene is listed for this step.
2) 3-Phospho-D-glycerate <=> 3-Phospho-D-glyceroyl phosphate. ATP + 3-Phospho-D-glycerate <=> ADP + 3-Phospho-D-glyceroyl phosphate (R01512, EC 2.7.2.3). Catalysed by phosphoglycerate kinase: FLP23_08710.
3) 3-Phospho-D-glyceroyl phosphate <=> D-Glyceraldehyde 3-phosphate. D-Glyceraldehyde 3-phosphate + Orthophosphate + NAD+ <=> 3-Phospho-D-glyceroyl phosphate + NADH + H+ (R01061, EC 1.2.1.12). Catalysed by glyceraldehyde 3-phosphate dehydrogenase (phosphorylating): gap (FLP23_03335), gap (FLP23_08715).
4) D-Glyceraldehyde 3-phosphate <=> Glycerone phosphate (R01015, EC 5.3.1.1). Catalysed by triosephosphate isomerase (TIM): FLP23_08705.
5) D-Glyceraldehyde 3-phosphate + Glycerone phosphate <=> D-Fructose 1,6-bisphosphate. D-Fructose 1,6-bisphosphate <=> Glycerone phosphate + D-Glyceraldehyde 3-phosphate (R01068, EC 4.1.2.13). Catalysed by fructose-bisphosphate aldolase, class II: fbaA (FLP23_05930).
6) D-Fructose 1,6-bisphosphate <=> D-Fructose 6-phosphate. Reaction R00762. No gene is listed for this step.
7) D-Fructose 6-phosphate + D-Glyceraldehyde 3-phosphate <=> D-Erythrose 4-phosphate + D-Xylulose 5-phosphate. Reaction R01067 (FLP23_08665), as in step 8 of module M00004.
8) D-Erythrose 4-phosphate + Glycerone phosphate <=> Sedoheptulose 1,7-bisphosphate. Sedoheptulose 1,7-bisphosphate <=> Glycerone phosphate + D-Erythrose 4-phosphate (R01829, EC 4.1.2.13). Catalysed by fructose-bisphosphate aldolase, class II: fbaA.
9) From the product of step 7: D-Erythrose 4-phosphate + D-Fructose 6-phosphate <=> Sedoheptulose 7-phosphate + D-Glyceraldehyde 3-phosphate. Reaction R08575 (tal), as in step 7 of module M00004.
10) From the product of step 8: Sedoheptulose 1,7-bisphosphate <=> Sedoheptulose 7-phosphate. Reaction R01845. No gene is listed for this step.
11) Sedoheptulose 7-phosphate + D-Glyceraldehyde 3-phosphate <=> D-Ribose 5-phosphate + D-Xylulose 5-phosphate. Reaction R01641 (FLP23_08665), as in step 6 of module M00004.
12) D-Ribose 5-phosphate <=> D-Ribulose 5-phosphate. Reaction R01056 (FLP23_06530), as in step 5 of module M00004.
13) From the product of step 11: D-Xylulose 5-phosphate <=> D-Ribulose 5-phosphate. Reaction R01529 (rpe), as in step 4 of module M00004.
14) D-Ribulose 5-phosphate <=> D-Ribulose 1,5-bisphosphate. Reaction R01523. No gene is listed for this step.

[Reductive citrate cycle (Arnon-Buchanan cycle) (module M00173, partly present)]
1) Acetyl-CoA <=> Pyruvate. Reaction R01196 or R10866. No gene is listed for this step.
2) Pyruvate <=> Phosphoenolpyruvate. Reaction R00199 or R00206. No gene is listed for this step.
3) Phosphoenolpyruvate <=> Oxaloacetate. Reaction R00345. No gene is listed for this step.
* Alternative to steps 2-3: Pyruvate <=> Oxaloacetate. ATP + Pyruvate + HCO3- <=> ADP + Orthophosphate + Oxaloacetate (R00344, EC 6.4.1.1). Catalysed by pyruvate carboxylase: FLP23_08030.
4) Oxaloacetate <=> (S)-Malate. Reaction R00342 (FLP23_04405), as in step 8 of module M00982.
5) (S)-Malate <=> Fumarate. Reaction R01082 (FLP23_05885), as in step 7 of module M00982.
6) Fumarate <=> Succinate. Reaction R02164 (FLP23_00685, FLP23_00690, sdhC, FLP23_00680), as in step 6 of module M00982.
7) Succinate <=> Succinyl-CoA. ATP + Succinate + CoA <=> ADP + Orthophosphate + Succinyl-CoA (R00405, EC 6.2.1.5). Catalysed by succinyl-CoA synthetase alpha subunit: sucD (FLP23_04340); succinyl-CoA synthetase beta subunit: sucC (FLP23_04335).
8) Succinyl-CoA <=> 2-Oxoglutarate. Reaction R01197. No gene is listed for this step.
9) 2-Oxoglutarate <=> Isocitrate. Isocitrate + NADP+ <=> 2-Oxoglutarate + CO2 + NADPH + H+ (R00267, EC 1.1.1.42). Catalysed by isocitrate dehydrogenase: FLP23_04395.
10) Isocitrate <=> cis-Aconitate. Isocitrate <=> cis-Aconitate + H2O (R01900, EC 4.2.1.3). Catalysed by aconitate hydratase: acnA.
11) cis-Aconitate <=> Citrate. Citrate <=> cis-Aconitate + H2O (R01325, EC 4.2.1.3). Catalysed by aconitate hydratase: acnA.
12) Citrate <=> (3S)-Citryl-CoA. Reaction R01322. No gene is listed for this step.
13) (3S)-Citryl-CoA <=> Oxaloacetate + Acetyl-CoA. Reaction R00354. No gene is listed for this step.

[Semi-phosphorylative Entner-Doudoroff pathway, gluconate => glycerate-3P (module M00308, partly present)]
1) D-Gluconic acid <=> 2-Dehydro-3-deoxy-D-gluconate. Reaction R01538. No gene is listed for this step.
2) 2-Dehydro-3-deoxy-D-gluconate <=> 2-Dehydro-3-deoxy-6-phospho-D-gluconate. ATP + 2-Dehydro-3-deoxy-D-gluconate <=> ADP + 2-Dehydro-3-deoxy-6-phospho-D-gluconate (R01541, EC 2.7.1.45). Catalysed by 2-dehydro-3-deoxygluconokinase: FLP23_05640.
3) 2-Dehydro-3-deoxy-6-phospho-D-gluconate <=> D-Glyceraldehyde 3-phosphate + Pyruvate (R05605, EC 4.1.2.14). Catalysed by 2-dehydro-3-deoxyphosphogluconate aldolase / (4S)-4-hydroxy-2-oxoglutarate aldolase: eda (FLP23_05645).
4) D-Glyceraldehyde 3-phosphate <=> 3-Phospho-D-glyceroyl phosphate. Reaction R01061 (gap), as in step 3 of module M00165.
5) 3-Phospho-D-glyceroyl phosphate <=> 3-Phospho-D-glycerate. Reaction R01512 (FLP23_08710), as in step 2 of module M00165.

[Further reactions]
* Acetyl-CoA <=> Malonyl-CoA. ATP + Acetyl-CoA + HCO3- <=> ADP + Orthophosphate + Malonyl-CoA (R00742, EC 6.4.1.2). Catalysed by acetyl-CoA/propionyl-CoA/long-chain acyl-CoA carboxylase, biotin carboxylase, biotin carboxyl carrier protein: FLP23_00585.
* Propenoyl-CoA <=> Propanoyl-CoA. Propanoyl-CoA + NADP+ <=> Propenoyl-CoA + NADPH + H+ (R00919, EC 1.3.1.-). Catalysed by acrylyl-CoA reductase (NADPH): FLP23_03160.
* Propanoyl-CoA <=> (S)-Methylmalonyl-CoA. ATP + Propanoyl-CoA + HCO3- <=> ADP + Orthophosphate + (S)-Methylmalonyl-CoA (R01859, EC 6.4.1.3). Catalysed by acetyl-CoA/propionyl-CoA/long-chain acyl-CoA carboxylase, biotin carboxylase, biotin carboxyl carrier protein: FLP23_00585; propionyl-CoA/long-chain acyl-CoA carboxylase carboxyl transferase subunit: FLP23_00550.
* (S)-Methylmalonyl-CoA <=> (R)-Methylmalonyl-CoA. (R)-Methylmalonyl-CoA <=> (S)-Methylmalonyl-CoA (R02765, EC 5.1.99.1). Catalysed by methylmalonyl-CoA/ethylmalonyl-CoA epimerase: FLP23_04925, FLP23_05430.
* (S)-3-Hydroxybutanoyl-CoA <=> Acetoacetyl-CoA. (S)-3-Hydroxybutanoyl-CoA + NAD+ <=> Acetoacetyl-CoA + NADH + H+ (R01975, EC 1.1.1.35). Catalysed by 3-hydroxyacyl-CoA dehydrogenase: FLP23_11410.
* Acetoacetyl-CoA <=> Acetyl-CoA. 2 Acetyl-CoA <=> CoA + Acetoacetyl-CoA (R00238, EC 2.3.1.16). Catalysed by acetyl-CoA acyltransferase: FLP23_09210.
* Catechol <=> 2-Hydroxymuconate semialdehyde. Catechol + Oxygen <=> 2-Hydroxymuconate semialdehyde (R00816, EC 1.13.11.2). Catalysed by catechol 2,3-dioxygenase: FLP23_03395.
* 4-Methylcatechol <=> 2-Hydroxy-5-methyl-cis,cis-muconic semialdehyde. 4-Methylcatechol + Oxygen <=> 2-Hydroxy-5-methyl-cis,cis-muconic semialdehyde (R05295, EC 1.13.11.2). Catalysed by catechol 2,3-dioxygenase: FLP23_03395.
* (2S)-Ethylmalonyl-CoA <=> (2R)-Ethylmalonyl-CoA (R09979, EC 5.1.99.1). Catalysed by methylmalonyl-CoA/ethylmalonyl-CoA epimerase: FLP23_04925, FLP23_05430.
* Oxaloacetate + Acetyl-CoA <=> Citrate. Citrate + CoA <=> Acetyl-CoA + H2O + Oxaloacetate (R00351, EC 2.3.3.1, 2.3.3.5). Catalysed by citrate synthase: FLP23_06130; 2-methylcitrate synthase: FLP23_10760.
* Isocitrate <=> Oxalosuccinate. Isocitrate + NADP+ <=> Oxalosuccinate + NADPH + H+ (R01899, EC 1.1.1.42). Catalysed by isocitrate dehydrogenase: FLP23_04395.
* Oxalosuccinate <=> 2-Oxoglutarate. Oxalosuccinate <=> 2-Oxoglutarate + CO2 (R00268, EC 1.1.1.42). Catalysed by isocitrate dehydrogenase: FLP23_04395.
* 2-Oxoglutarate <=> L-Glutamate. L-Glutamate + NADP+ + H2O <=> 2-Oxoglutarate + Ammonia + NADPH + H+ (R00248, EC 1.4.1.13). Catalysed by glutamate synthase (NADPH) large chain: gltB (FLP23_08820); glutamate synthase (NADPH) small chain: FLP23_08815.
* 5-Aminopentanoate <=> 5-Oxopentanoate. 5-Aminopentanoate + 2-Oxoglutarate <=> 5-Oxopentanoate + L-Glutamate (R02274, EC 2.6.1.48). Catalysed by 4-aminobutyrate aminotransferase / (S)-3-amino-2-methylpropionate transaminase / 5-aminovalerate transaminase: FLP23_10180, gabT (FLP23_10195).
* 5-Oxopentanoate <=> Glutarate. 5-Oxopentanoate + NAD+ + H2O <=> Glutarate + NADH + H+ (R02401, EC 1.2.1.20). Catalysed by succinate-semialdehyde dehydrogenase / glutarate-semialdehyde dehydrogenase: FLP23_00800, FLP23_06170.
* Glutaryl-CoA <=> Crotonoyl-CoA. Glutaryl-CoA + Electron-transferring flavoprotein <=> Crotonoyl-CoA + Reduced electron-transferring flavoprotein + CO2 (R02488, EC 1.3.8.6). Catalysed by glutaryl-CoA dehydrogenase: FLP23_00350.
* Glycine <=> L-Serine. 5,10-Methylenetetrahydrofolate + Glycine + H2O <=> Tetrahydrofolate + L-Serine (R00945, EC 2.1.2.1). Catalysed by glycine hydroxymethyltransferase: FLP23_04495.
* D-Glycerate <=> 2-Phospho-D-glycerate. D-Glycerate + ATP <=> 2-Phospho-D-glycerate + ADP (R08572, EC 2.7.1.165). Catalysed by glycerate 2-kinase: FLP23_10445.
* 2-Phospho-D-glycerate <=> Phosphoenolpyruvate. 2-Phospho-D-glycerate <=> Phosphoenolpyruvate + H2O (R00658, EC 4.2.1.11). Catalysed by enolase 1/2/3: FLP23_05720.
* trans-Cinnamate <=> cis-3-(3-Carboxyethenyl)-3,5-cyclohexadiene-1,2-diol. trans-Cinnamate + Oxygen + NADH + H+ <=> cis-3-(3-Carboxyethenyl)-3,5-cyclohexadiene-1,2-diol + NAD+ (R06783, EC 1.14.12.19). Catalysed by 3-phenylpropionate/trans-cinnamate dioxygenase ferredoxin reductase component: FLP23_04760; 3-phenylpropionate/trans-cinnamate dioxygenase ferredoxin component: FLP23_08640.
* (3S)-3-Hydroxyadipyl-CoA <=> 3-Oxoadipyl-CoA. (3S)-3-Hydroxyadipyl-CoA + NAD+ <=> 3-Oxoadipyl-CoA + NADH + H+ (R06941, EC 1.1.1.35). Catalysed by 3-hydroxyacyl-CoA dehydrogenase: FLP23_11410.
* 3-Oxoadipyl-CoA <=> Succinyl-CoA. Succinyl-CoA + Acetyl-CoA <=> CoA + 3-Oxoadipyl-CoA (R00829, EC 2.3.1.16). Catalysed by acetyl-CoA acyltransferase: FLP23_09210.
* Acetate <=> Acetyl-CoA. ATP + Acetate + CoA <=> AMP + Diphosphate + Acetyl-CoA (R00235, EC 6.2.1.1). Catalysed by acetyl-CoA synthetase: acs (FLP23_00885), acs (FLP23_02540).
* 10-Formyltetrahydrofolate <=> 5,10-Methenyltetrahydrofolate. 5,10-Methenyltetrahydrofolate + H2O <=> 10-Formyltetrahydrofolate + H+ (R01655, EC 3.5.4.9). Catalysed by methylenetetrahydrofolate dehydrogenase (NADP+) / methenyltetrahydrofolate cyclohydrolase: FLP23_04500.
* 5,10-Methenyltetrahydrofolate <=> 5,10-Methylenetetrahydrofolate. 5,10-Methylenetetrahydrofolate + NADP+ <=> 5,10-Methenyltetrahydrofolate + NADPH (R01220, EC 1.5.1.5). Catalysed by methylenetetrahydrofolate dehydrogenase (NADP+) / methenyltetrahydrofolate cyclohydrolase: FLP23_04500.
* 5,10-Methylenetetrahydrofolate <=> 5-Methyltetrahydrofolate. 5-Methyltetrahydrofolate + NAD+ <=> 5,10-Methylenetetrahydrofolate + NADH + H+ (R07168, EC 1.5.1.54). Catalysed by methylenetetrahydrofolate reductase (NADH): FLP23_07555.
* Coenzyme F420-0 <=> Coenzyme F420-1. Coenzyme F420-0 + GTP + L-Glutamate <=> Coenzyme F420-1 + GDP + Orthophosphate (R09399, EC 6.3.2.31). Catalysed by coenzyme F420-0:L-glutamate ligase / coenzyme F420-1:gamma-L-glutamate ligase: FLP23_11765.
* Coenzyme F420-1 <=> Coenzyme F420. Coenzyme F420-1 + GTP + L-Glutamate <=> Coenzyme F420 + GDP + Orthophosphate (R09400, EC 6.3.2.34). Catalysed by coenzyme F420-0:L-glutamate ligase / coenzyme F420-1:gamma-L-glutamate ligase: FLP23_11765.
* (2R)-O-Phospho-3-sulfolactate <=> (2R)-3-Sulfolactate. (2R)-O-Phospho-3-sulfolactate + H2O <=> (2R)-3-Sulfolactate + Orthophosphate (R05789, EC 3.1.3.71). Catalysed by 2-phosphosulfolactate phosphatase: FLP23_03805.
* (2R)-3-Sulfolactate <=> 3-Sulfopyruvate. (2R)-3-Sulfolactate + NAD+ <=> 3-Sulfopyruvate + NADH + H+ (R07136, EC 1.1.1.37). Catalysed by malate dehydrogenase: FLP23_04405.
* L-Aspartate <=> 4-Phospho-L-aspartate. ATP + L-Aspartate <=> ADP + 4-Phospho-L-aspartate (R00480, EC 2.7.2.4). Catalysed by aspartate kinase: FLP23_00960.
* 4-Phospho-L-aspartate <=> L-Aspartate 4-semialdehyde. L-Aspartate 4-semialdehyde + Orthophosphate + NADP+ <=> 4-Phospho-L-aspartate + NADPH + H+ (R02291, EC 1.2.1.11). Catalysed by aspartate-semialdehyde dehydrogenase: FLP23_00940.
* Ascorbate <=> L-Ascorbate 6-phosphate. Protein N(pi)-phospho-L-histidine + Ascorbate <=> Protein histidine + L-Ascorbate 6-phosphate (R07671, EC 2.7.1.194). Catalysed by ascorbate PTS system EIIA or EIIAB component: FLP23_00625; ascorbate PTS system EIIB component: FLP23_00620.
* D-Galacturonate <=> D-Tagaturonate (R01983, EC 5.3.1.12). Catalysed by glucuronate isomerase: uxaC (FLP23_02370).
* 3-Oxopropanoate <=> Acetyl-CoA. 3-Oxopropanoate + CoA + NAD+ <=> Acetyl-CoA + CO2 + NADH + H+ (R00705, EC 1.2.1.18, 1.2.1.27). Catalysed by malonate-semialdehyde dehydrogenase (acetylating) / methylmalonate-semialdehyde dehydrogenase: FLP23_05970.
* 3-Oxopropanoate <=> Acetyl-CoA. 3-Oxopropanoate + CoA + NADP+ <=> Acetyl-CoA + CO2 + NADPH + H+ (R00706, EC 1.2.1.18). Catalysed by malonate-semialdehyde dehydrogenase (acetylating) / methylmalonate-semialdehyde dehydrogenase: FLP23_05970.
* D-Fructose 6-phosphate <=> D-Fructose 1,6-bisphosphate. ATP + D-Fructose 6-phosphate <=> ADP + D-Fructose 1,6-bisphosphate (R00756, EC 2.7.1.11). Catalysed by ATP-dependent phosphofructokinase / diphosphate-dependent phosphofructokinase: FLP23_03170.
